One subsystem of EMBL GEMs Clostridium pasteurianum BC1, a genome-scale metabolic model of Clostridium pasteurianum BC1: 5 reactions and 4 genes.
The model file names no subsystems; reactions are grouped by the subsystem or pathway that their identifiers have in BiGG, VMH, KEGG or MetaCyc, so a group may be only a fragment of its pathway.

reaction | equation | compartment | EC | gene rule | PMID
Beta-glucosidase | H2O + Cellobiose → 2 D-Glucose | cytosol | 3.2.1.74 | - | -
Beta-fructofuranosidase | H2O + Alpha,alpha'-Trehalose 6-phosphate → D-Fructose + D-Glucose 6-phosphate | cytosol | - | WP_015616941.1 | -
Maltose 6  phosphate glucosidase | H2O + Maltose 6'-phosphate → D-Glucose 6-phosphate + D-Glucose | cytosol | 3.2.1.122 | WP_015616941.1 | -
Alpha glucosidase | H2O + Maltose → 2 D-Glucose | cytosol | 3.2.1.20 | WP_015616945.1 or WP_015616957.1 | -
Maltose phosphorylase | Maltose + Phosphate → D-Glucose + Beta D Glucose 1 phosphate | cytosol | 2.4.1.8 | WP_015616968.1 | -

Subsystem: Starch and sucrose metabolism